Pathway: Metabolic pathways - Alteromonas sp. Mac1 (part 6 of 8)
KEGG pathway ale01100
Organism: Alteromonas sp. Mac1 (Prokaryotes > Bacteria > other Gammaproteobacteria > Alteromonas)
Projected from a reference pathway through KEGG orthologs, so not all of it need apply to this organism.

Further reactions
* CoA <=> Acyl-carrier protein. CoA + Apo-[acyl-carrier protein] <=> Adenosine 3',5'-bisphosphate + Acyl-carrier protein (R01625, EC 2.7.8.7). Catalysed by holo-[acyl-carrier protein] synthase: AV939_04020; enterobactin synthetase component D / holo-[acyl-carrier protein] synthase: AV939_01215.
* Acyl-carrier protein <=> Pantetheine 4'-phosphate. Acyl-carrier protein + H2O <=> Pantetheine 4'-phosphate + Apo-[acyl-carrier protein] (R01623, EC 3.1.4.14). Catalysed by acyl carrier protein phosphodiesterase: AV939_12340.
* Pantetheine 4'-phosphate <=> Dephospho-CoA. Dephospho-CoA + H2O <=> Pantetheine 4'-phosphate + AMP (R03036, EC 3.6.1.9). Catalysed by nucleoside triphosphate diphosphatase: AV939_04035.
* Acetoacetyl-CoA <=> Acetoacetate. Succinyl-CoA + Acetoacetate <=> Succinate + Acetoacetyl-CoA (R00410, EC 2.8.3.5). Catalysed by 3-oxoacid CoA-transferase subunit A: AV939_05195; 3-oxoacid CoA-transferase subunit B: AV939_05190.
* (S)-3-Hydroxybutanoyl-CoA <=> (R)-3-Hydroxybutanoyl-CoA (R03276, EC 5.1.2.3). Catalysed by 3-hydroxyacyl-CoA dehydrogenase / enoyl-CoA hydratase / 3-hydroxybutyryl-CoA epimerase: fadJ; 3-hydroxyacyl-CoA dehydrogenase / enoyl-CoA hydratase / 3-hydroxybutyryl-CoA epimerase / enoyl-CoA isomerase: fadB.
* Crotonoyl-CoA <=> Butanoyl-CoA. Butanoyl-CoA + NAD+ <=> Crotonoyl-CoA + NADH + H+ (R01171, EC 1.3.1.44). Catalysed by enoyl-[acyl-carrier protein] reductase / trans-2-enoyl-CoA reductase (NAD+): AV939_17160.
* 3-Oxopropanoate <=> beta-Alanine. L-Alanine + 3-Oxopropanoate <=> Pyruvate + beta-Alanine (R00907, EC 2.6.1.18). Catalysed by beta-alanine--pyruvate transaminase: AV939_00775.
* Propanoyl-CoA <=> Propanoyl phosphate. Propanoyl-CoA + Orthophosphate <=> Propanoyl phosphate + CoA (R00921, EC 2.3.1.8). Catalysed by phosphate acetyltransferase: AV939_08110.
* Propanoyl-CoA <=> 2-Methylacetoacetyl-CoA. Propanoyl-CoA + Acetyl-CoA <=> CoA + 2-Methylacetoacetyl-CoA (R00927, EC 2.3.1.16). Catalysed by acetyl-CoA acyltransferase: AV939_02815, fadA, AV939_09070.
* Propanoyl-CoA <=> Enzyme N6-(S-propyldihydrolipoyl)lysine. Propanoyl-CoA + Enzyme N6-(dihydrolipoyl)lysine <=> CoA + Enzyme N6-(S-propyldihydrolipoyl)lysine (R10998, EC 2.3.1.168). Catalysed by 2-oxoisovalerate dehydrogenase E2 component (dihydrolipoyl transacylase): AV939_05260.
* L-Glutamate <=> L-Glutamine. L-Glutamine + H2O <=> L-Glutamate + Ammonia (R00256, EC 3.5.1.2, 6.3.5.5). Catalysed by glutaminase: AV939_13690; carbamoyl-phosphate synthase large subunit: carB; carbamoyl-phosphate synthase small subunit: AV939_08155.
* 2-Oxoglutarate <=> L-Glutamate. 2 L-Glutamate + NADP+ <=> L-Glutamine + 2-Oxoglutarate + NADPH + H+ (R00114, EC 1.4.1.13). Catalysed by glutamate synthase (NADPH) large chain: gltB; glutamate synthase (NADPH) small chain: AV939_15825.
* L-Glutamate <=> (S)-1-Pyrroline-5-carboxylate. (S)-1-Pyrroline-5-carboxylate + NAD+ + 2 H2O <=> L-Glutamate + NADH + H+ (R00707, EC 1.2.1.88). Catalysed by RHH-type transcriptional regulator, proline utilization regulon repressor / proline dehydrogenase / delta 1-pyrroline-5-carboxylate dehydrogenase: putA.
* 2-Oxoglutarate <=> L-Glutamate. L-Glutamate + NAD+ + H2O <=> 2-Oxoglutarate + Ammonia + NADH + H+ (R00243, EC 1.4.1.2). Catalysed by glutamate dehydrogenase: AV939_05355.
* Glycine + 2-Oxoglutarate <=> Glyoxylate + L-Glutamate. Glycine + H2O + Oxygen <=> Glyoxylate + Ammonia + Hydrogen peroxide (R00366, EC 1.4.3.3). Catalysed by D-amino-acid oxidase: AV939_12055.
* (4R)-4-Hydroxy-2-oxoglutarate <=> L-erythro-4-Hydroxyglutamate. L-erythro-4-Hydroxyglutamate + 2-Oxoglutarate <=> (4R)-4-Hydroxy-2-oxoglutarate + L-Glutamate (R05052, EC 2.6.1.1). Catalysed by aspartate aminotransferase: AV939_06180.
* L-erythro-4-Hydroxyglutamate <=> L-1-Pyrroline-3-hydroxy-5-carboxylate. L-1-Pyrroline-3-hydroxy-5-carboxylate + NAD+ + 2 H2O <=> L-erythro-4-Hydroxyglutamate + NADH + H+ (R04444, EC 1.2.1.88). Catalysed by RHH-type transcriptional regulator, proline utilization regulon repressor / proline dehydrogenase / delta 1-pyrroline-5-carboxylate dehydrogenase: putA.
* L-erythro-4-Hydroxyglutamate <=> L-1-Pyrroline-3-hydroxy-5-carboxylate. L-1-Pyrroline-3-hydroxy-5-carboxylate + NADP+ + 2 H2O <=> L-erythro-4-Hydroxyglutamate + NADPH + H+ (R04445, EC 1.2.1.88). Catalysed by RHH-type transcriptional regulator, proline utilization regulon repressor / proline dehydrogenase / delta 1-pyrroline-5-carboxylate dehydrogenase: putA.
* L-erythro-4-Hydroxyglutamate <=> L-4-Hydroxyglutamate semialdehyde. L-erythro-4-Hydroxyglutamate + NADH + H+ <=> L-4-Hydroxyglutamate semialdehyde + NAD+ + H2O (R05051, EC 1.2.1.88). Catalysed by RHH-type transcriptional regulator, proline utilization regulon repressor / proline dehydrogenase / delta 1-pyrroline-5-carboxylate dehydrogenase: putA.
* (4R)-4-Hydroxy-2-oxoglutarate <=> L-erythro-4-Hydroxyglutamate. D-Aspartate + (4R)-4-Hydroxy-2-oxoglutarate <=> Oxaloacetate + L-erythro-4-Hydroxyglutamate (R05053, EC 2.6.1.21). Catalysed by D-alanine transaminase: AV939_06295.
* L-Serine + Glyoxylate <=> Glycine + Hydroxypyruvate. L-Serine + Pyruvate <=> Hydroxypyruvate + L-Alanine (R00585, EC 2.6.1.51). Catalysed by alanine-glyoxylate transaminase / serine-glyoxylate transaminase / serine-pyruvate transaminase: AV939_05285.
* Glycolaldehyde <=> Glycolate. Glycolaldehyde + NAD+ + H2O <=> Glycolate + NADH + H+ (R01333, EC 1.2.1.21). Catalysed by lactaldehyde dehydrogenase / glycolaldehyde dehydrogenase: AV939_00580, AV939_03255.
* Hydroxypyruvate <=> 2-Hydroxy-3-oxopropanoate (R01394, EC 5.3.1.22). Catalysed by hydroxypyruvate isomerase: AV939_01725.
* Glycine <=> L-2-Amino-3-oxobutanoic acid. Acetyl-CoA + Glycine <=> CoA + L-2-Amino-3-oxobutanoic acid (R00371, EC 2.3.1.29). Catalysed by glycine C-acetyltransferase: AV939_00330.
* L-Threonine <=> L-2-Amino-3-oxobutanoic acid. L-Threonine + NAD+ <=> L-2-Amino-3-oxobutanoic acid + NADH + H+ (R01465, EC 1.1.1.103). Catalysed by threonine 3-dehydrogenase: tdh (AV939_00335).
* L-Aspartate <=> N-Acetyl-L-aspartate. N-Acetyl-L-aspartate + H2O <=> Acetate + L-Aspartate (R00488, EC 3.5.1.15). Catalysed by aspartoacylase: AV939_15255.
* Acetate <=> Acetyl adenylate. ATP + Acetate <=> Diphosphate + Acetyl adenylate (R00316, EC 6.2.1.1). Catalysed by acetyl-CoA synthetase: AV939_17305.
* Acetyl adenylate <=> Acetyl-CoA. Acetyl adenylate + CoA <=> AMP + Acetyl-CoA (R00236, EC 6.2.1.1). Catalysed by acetyl-CoA synthetase: AV939_17305.
* Acetaldehyde <=> Acetate. Acetaldehyde + NAD+ + H2O <=> Acetate + NADH + H+ (R00710, EC 1.2.1.3). Catalysed by aldehyde dehydrogenase (NAD+): AV939_02485.
* Acetaldehyde <=> Acetate. Acetaldehyde + NADP+ + H2O <=> Acetate + NADPH + H+ (R00711, EC 1.2.1.-). Catalysed by aldehyde dehydrogenase: AV939_16475.
* Methylglyoxal <=> Pyruvate. Methylglyoxal + NAD+ + H2O <=> Pyruvate + NADH + H+ (R00203, EC 1.2.1.22). Catalysed by lactaldehyde dehydrogenase / glycolaldehyde dehydrogenase: AV939_00580, AV939_03255.
* Pyruvate <=> Acetyl-CoA. Pyruvate + CoA + NAD+ <=> Acetyl-CoA + CO2 + NADH + H+ (R00209, EC 1.2.1.104). Catalysed by pyruvate dehydrogenase E1 component: aceE (AV939_15195); dihydrolipoyl dehydrogenase: AV939_15185; pyruvate dehydrogenase E2 component (dihydrolipoyllysine-residue acetyltransferase): aceF (AV939_15190).
* Pyruvate <=> (R)-Lactate. (R)-Lactate + Acceptor <=> Pyruvate + Reduced acceptor (R00297, EC 1.1.99.6). Catalysed by D-lactate dehydrogenase: AV939_02520.
* Pyruvate <=> (R)-Lactate. (R)-Lactate + NAD+ <=> Pyruvate + NADH + H+ (R00704, EC 1.1.1.28). Catalysed by D-lactate dehydrogenase: AV939_10490.
* Pyruvate <=> L-Cysteine. L-Cysteine + H2O <=> Hydrogen sulfide + Pyruvate + Ammonia (R00782, EC 4.4.1.13). Catalysed by cysteine-S-conjugate beta-lyase: AV939_05630, AV939_16020.
* L-Cystine <=> Thiocysteine. L-Cystine + H2O <=> Pyruvate + Ammonia + Thiocysteine (R02408, EC 4.4.1.13). Catalysed by cysteine-S-conjugate beta-lyase: AV939_05630, AV939_16020.
* L-Cysteate <=> 3-Sulfopyruvate. L-Cysteate + 2-Oxoglutarate <=> 3-Sulfopyruvate + L-Glutamate (R02433, EC 2.6.1.1). Catalysed by aspartate aminotransferase: AV939_06180.
* Pyruvate <=> D-Alanine. D-Alanine + 2-Oxoglutarate <=> Pyruvate + D-Glutamate (R01148, EC 2.6.1.21). Catalysed by D-alanine transaminase: AV939_06295.
* D-Alanine <=> D-Alanyl-D-alanine. ATP + 2 D-Alanine <=> ADP + Orthophosphate + D-Alanyl-D-alanine (R01150, EC 6.3.2.4). Catalysed by D-alanine-D-alanine ligase: AV939_15295.
* Pyruvate <=> D-Alanine. D-Amino acid + Pyruvate <=> 2-Oxo acid + D-Alanine (R01344, EC 2.6.1.21). Catalysed by D-alanine transaminase: AV939_06295.
* Pyruvate <=> Mercaptopyruvate. Mercaptopyruvate + Thioredoxin <=> Hydrogen sulfide + Pyruvate + Thioredoxin disulfide (R03105, EC 2.8.1.2). Catalysed by thiosulfate/3-mercaptopyruvate sulfurtransferase: AV939_05560.
* L-Cysteine <=> D-Cysteine (R00903, EC 5.1.1.10). Catalysed by amino-acid racemase: AV939_19495.
* 3-Sulfinylpyruvate <=> 3-Sulfino-L-alanine. 3-Sulfino-L-alanine + 2-Oxoglutarate <=> 3-Sulfinylpyruvate + L-Glutamate (R02619, EC 2.6.1.1). Catalysed by aspartate aminotransferase: AV939_06180.
* L-Cysteine + [Enzyme]-cysteine <=> [Enzyme]-S-sulfanylcysteine. [Enzyme]-cysteine + L-Cysteine <=> [Enzyme]-S-sulfanylcysteine + L-Alanine (R07460, EC 2.8.1.7). Catalysed by cysteine desulfurase: AV939_00415, AV939_13565.
* 3-Sulfino-L-alanine <=> Hypotaurine. 3-Sulfino-L-alanine <=> Hypotaurine + CO2 (R02466, EC 4.1.1.15). Catalysed by glutamate decarboxylase: AV939_17990.
* Taurine <=> L-Cysteate. L-Cysteate <=> Taurine + CO2 (R01682, EC 4.1.1.15). Catalysed by glutamate decarboxylase: AV939_17990.
* Mercaptopyruvate <=> L-Cysteine. L-Cysteine + 2-Oxoglutarate <=> Mercaptopyruvate + Glutamate (R00896, EC 2.6.1.1). Catalysed by aspartate aminotransferase: AV939_06180.
* Methylglyoxal <=> Hydroxyacetone. Methylglyoxal + NADPH + H+ <=> Hydroxyacetone + NADP+ (R02528, EC 1.1.1.-). Catalysed by NADP-dependent alcohol dehydrogenase: AV939_04300.
* Phosphoenolpyruvate <=> Pyruvate. Nucleoside triphosphate + Pyruvate <=> NDP + Phosphoenolpyruvate (R02320, EC 2.7.1.40). Catalysed by pyruvate kinase: AV939_11715.
* Enolpyruvoyl-2-diphospho-5'-guanosine <=> Dehydro coenzyme F420-0. Enolpyruvoyl-2-diphospho-5'-guanosine + 7,8-Didemethyl-8-hydroxy-5-deazariboflavin <=> GMP + Dehydro coenzyme F420-0 (R12648, EC 2.7.8.28). Catalysed by LPPG:FO 2-phospho-L-lactate transferase: AV939_00750.
* Oxaloacetate <=> L-Aspartate. L-Aspartate + H2O + Oxygen <=> Oxaloacetate + Ammonia + Hydrogen peroxide (R00357, EC 1.4.3.16). Catalysed by L-aspartate oxidase: AV939_13195.
* Oxaloacetate <=> Pyruvate. Oxaloacetate + 2 Sodium cation <=> Pyruvate + CO2 + 2 Sodium cation (R12212, EC 7.2.4.2). Catalysed by oxaloacetate decarboxylase (Na+ extruding) subunit alpha: AV939_09765; oxaloacetate decarboxylase (Na+ extruding) subunit gamma: AV939_09770; carboxybiotin decarboxylase: AV939_09760.
* Glyoxylate <=> Glycolate. Glycolate + NAD+ <=> Glyoxylate + NADH + H+ (R00717, EC 1.1.1.29). Catalysed by glycerate dehydrogenase: AV939_19675.
* 2-Oxoglutarate <=> Succinyl-CoA. 2-Oxoglutarate + CoA + NAD+ <=> Succinyl-CoA + CO2 + NADH + H+ (R08549, EC 1.2.1.105). Catalysed by 2-oxoglutarate dehydrogenase E1 component: AV939_10625; dihydrolipoyl dehydrogenase: AV939_15185; 2-oxoglutarate dehydrogenase E2 component (dihydrolipoamide succinyltransferase): AV939_10620.
* D-Glutamate <=> D-Glutamine. D-Glutamine + H2O <=> D-Glutamate + Ammonia (R01579, EC 3.5.1.2). Catalysed by glutaminase: AV939_13690.
* L-Glutamine <=> D-Glutamine (R00579, EC 5.1.1.10). Catalysed by amino-acid racemase: AV939_19495.
* 2-Methylpropanoyl-CoA <=> 2-Methylprop-2-enoyl-CoA. 2-Methylpropanoyl-CoA + Acceptor <=> 2-Methylprop-2-enoyl-CoA + Reduced acceptor (R02661, EC 1.3.8.7). Catalysed by acyl-CoA dehydrogenase: AV939_00655, AV939_02855.
* 2-Methylprop-2-enoyl-CoA <=> (S)-3-Hydroxyisobutyryl-CoA. 2-Methylprop-2-enoyl-CoA + H2O <=> (S)-3-Hydroxyisobutyryl-CoA (R04224, EC 4.2.1.17). Catalysed by 3-hydroxyacyl-CoA dehydrogenase / enoyl-CoA hydratase / 3-hydroxybutyryl-CoA epimerase: fadJ; 3-hydroxyacyl-CoA dehydrogenase / enoyl-CoA hydratase / 3-hydroxybutyryl-CoA epimerase / enoyl-CoA isomerase: fadB.
* (S)-3-Hydroxyisobutyrate <=> (S)-Methylmalonate semialdehyde. (S)-3-Hydroxyisobutyrate + NAD+ <=> (S)-Methylmalonate semialdehyde + NADH + H+ (R05066, EC 1.1.1.31). Catalysed by 3-hydroxyisobutyrate dehydrogenase: AV939_00630.
* (S)-Methylmalonate semialdehyde <=> Propanoyl-CoA. (S)-Methylmalonate semialdehyde + CoA + NAD+ <=> Propanoyl-CoA + CO2 + NADH + H+ (R00935, EC 1.2.1.27). Catalysed by malonate-semialdehyde dehydrogenase (acetylating) / methylmalonate-semialdehyde dehydrogenase: AV939_00625, AV939_00780.
* (S)-Methylmalonate semialdehyde <=> Methylmalonate. (S)-Methylmalonate semialdehyde + NAD+ + H2O <=> Methylmalonate + NADH + H+ (R03869, EC 1.2.1.3). Catalysed by aldehyde dehydrogenase (NAD+): AV939_02485.
* (S)-Methylmalonate semialdehyde <=> L-3-Aminoisobutanoate. L-Alanine + (S)-Methylmalonate semialdehyde <=> Pyruvate + L-3-Aminoisobutanoate (R04187, EC 2.6.1.18). Catalysed by beta-alanine--pyruvate transaminase: AV939_00775.
* 2-Methylpropanoyl-CoA <=> [Dihydrolipoyllysine-residue (2-methylpropanoyl)transferase] S-(2-methylpropanoyl)dihydrolipoyllysine. 2-Methylpropanoyl-CoA + Enzyme N6-(dihydrolipoyl)lysine <=> CoA + [Dihydrolipoyllysine-residue (2-methylpropanoyl)transferase] S-(2-methylpropanoyl)dihydrolipoyllysine (R02662, EC 2.3.1.168). Catalysed by 2-oxoisovalerate dehydrogenase E2 component (dihydrolipoyl transacylase): AV939_05260.
* (9Z,12Z,15Z)-Octadecatrienoic acid <=> Phosphatidylcholine. Phosphatidylcholine + H2O <=> 1-Acyl-sn-glycero-3-phosphocholine + (9Z,12Z,15Z)-Octadecatrienoic acid (R07859, EC 3.1.1.4). Catalysed by phospholipase A1/A2: AV939_13445; TAG lipase / steryl ester hydrolase / phospholipase A2 / LPA acyltransferase: AV939_12565.
* Phosphatidylcholine <=> Phosphatidate. Phosphatidylcholine + H2O <=> Phosphatidate + Choline (R01310, EC 3.1.4.4). Catalysed by phospholipase D1/2: AV939_16695.
* (9Z,12Z,15Z)-Octadecatrienoic acid <=> Phosphatidylcholine. Phosphatidylcholine + H2O <=> 2-Acyl-sn-glycero-3-phosphocholine + (9Z,12Z,15Z)-Octadecatrienoic acid (R07860, EC 3.1.1.32). Catalysed by phospholipase A1/A2: AV939_13445.
* Phenylpyruvate <=> 2-Hydroxyphenylacetate. Phenylpyruvate + Oxygen <=> 2-Hydroxyphenylacetate + CO2 (R01372, EC 1.13.11.27). Catalysed by 4-hydroxyphenylpyruvate dioxygenase: AV939_07815.
* D-Phenylalanine <=> Phenylpyruvate. D-Phenylalanine + 2-Oxoglutarate <=> Phenylpyruvate + D-Glutamate (R01582, EC 2.6.1.21). Catalysed by D-alanine transaminase: AV939_06295.
* 2-Phenylacetamide <=> Phenylacetic acid. 2-Phenylacetamide + H2O <=> Phenylacetic acid + Ammonia (R02540, EC 3.5.1.4). Catalysed by amidase: AV939_07645, AV939_19185.
* L-Phenylalanine <=> N-Acetyl-L-phenylalanine. Acetyl-CoA + L-Phenylalanine <=> CoA + N-Acetyl-L-phenylalanine (R00693, EC 2.3.1.53). Catalysed by L-phenylalanine/L-methionine N-acetyltransferase: AV939_11335.
* L-Phenylalanine <=> 2-Phenylacetamide. L-Phenylalanine + Oxygen <=> 2-Phenylacetamide + CO2 (R00698, EC 1.11.1.21). Catalysed by catalase-peroxidase: AV939_16675, AV939_17175.
* L-Phenylalanine <=> L-Tyrosine. Tetrahydrobiopterin + L-Phenylalanine + Oxygen <=> Dihydrobiopterin + L-Tyrosine + H2O (R01795, EC 1.14.16.1). Catalysed by phenylalanine-4-hydroxylase: phhA (AV939_09710).
* Mandelonitrile <=> Prunasin. Prunasin + H2O <=> Mandelonitrile + D-Glucose (R02558, EC 3.2.1.21). Catalysed by beta-glucosidase: AV939_04480, AV939_18585; beta-glucosidase: AV939_18545, AV939_19800.
* Prunasin <=> Amygdalin. Prunasin + D-Glucose <=> Amygdalin + H2O (R02985, EC 3.2.1.21). Catalysed by beta-glucosidase: AV939_04480, AV939_18585; beta-glucosidase: AV939_18545, AV939_19800.
* Quercetin <=> Isoquercitrin. Isoquercitrin + H2O <=> Quercetin + beta-D-Glucose (R13065, EC 3.2.1.21). Catalysed by beta-glucosidase: AV939_04480, AV939_18585; beta-glucosidase: AV939_18545, AV939_19800.
* 4-Coumaryl alcohol <=> p-Hydroxyphenyl lignin (R04007, EC 1.11.1.21). Catalysed by catalase-peroxidase: AV939_16675, AV939_17175.
* Coniferyl alcohol <=> Guaiacyl lignin (R02596, EC 1.11.1.21). Catalysed by catalase-peroxidase: AV939_16675, AV939_17175.
* Sinapyl alcohol <=> Syringyl lignin (R03919, EC 1.11.1.21). Catalysed by catalase-peroxidase: AV939_16675, AV939_17175.
* Itaconate <=> Itaconyl-CoA. ATP + Itaconate + CoA <=> ADP + Orthophosphate + Itaconyl-CoA (R02404, EC 6.2.1.5). Catalysed by succinyl-CoA synthetase alpha subunit: AV939_10610; succinyl-CoA synthetase beta subunit: sucC.
* Glycerone phosphate <=> Methylglyoxal. Glycerone phosphate <=> Methylglyoxal + Orthophosphate (R01016, EC 4.2.3.3). Catalysed by methylglyoxal synthase: AV939_02205.
* GTP <=> GMP. GTP + H2O <=> GMP + Diphosphate (R00426, EC 3.6.1.9). Catalysed by nucleoside triphosphate diphosphatase: AV939_04035.
* GTP <=> Guanosine 3'-diphosphate 5'-triphosphate. ATP + GTP <=> AMP + Guanosine 3'-diphosphate 5'-triphosphate (R00429, EC 2.7.6.5). Catalysed by GTP pyrophosphokinase: relA (AV939_04030); GTP diphosphokinase / guanosine-3',5'-bis(diphosphate) 3'-diphosphatase: AV939_00840.
* Guanosine 3'-diphosphate 5'-triphosphate <=> Guanosine 3',5'-bis(diphosphate). Guanosine 3'-diphosphate 5'-triphosphate + H2O <=> Guanosine 3',5'-bis(diphosphate) + Orthophosphate (R03409, EC 3.6.1.11, 3.6.1.40). Catalysed by exopolyphosphatase / guanosine-5'-triphosphate,3'-diphosphate pyrophosphatase: AV939_02395, AV939_04350.
* Guanosine 3',5'-bis(diphosphate) <=> GDP. Guanosine 3',5'-bis(diphosphate) + H2O <=> GDP + Diphosphate (R00336, EC 3.1.7.2). Catalysed by GTP diphosphokinase / guanosine-3',5'-bis(diphosphate) 3'-diphosphatase: AV939_00840.
* GDP <=> GTP. GTP + Pyruvate <=> GDP + Phosphoenolpyruvate (R00430, EC 2.7.1.40). Catalysed by pyruvate kinase: AV939_11715.
* GTP <=> 3',5'-Cyclic GMP. GTP <=> 3',5'-Cyclic GMP + Diphosphate (R00434, EC 4.6.1.1). Catalysed by adenylate cyclase, class 1: AV939_14280.
* Xanthosine 5'-phosphate <=> Xanthosine. Xanthosine 5'-phosphate + H2O <=> Xanthosine + Orthophosphate (R02719, EC 3.1.3.5). Catalysed by 5'/3'-nucleotidase: AV939_03085.
* Xanthosine <=> Xanthine. Xanthosine + Orthophosphate <=> Xanthine + alpha-D-Ribose 1-phosphate (R02297, EC 2.4.2.1). Catalysed by purine/pyrimidine-nucleoside phosphorylase: AV939_06760.
* dGTP <=> dGMP. dGTP + H2O <=> dGMP + Diphosphate (R01855, EC 3.6.1.-). Catalysed by XTP/dITP diphosphohydrolase: AV939_04690.
* dGTP <=> Deoxyguanosine. dGTP + H2O <=> Deoxyguanosine + Triphosphate (R01856, EC 3.1.5.1). Catalysed by dGTPase: AV939_06360.
* Deoxyguanosine <=> dGMP. dGMP + H2O <=> Deoxyguanosine + Orthophosphate (R01968, EC 3.1.3.5, 3.1.3.89). Catalysed by 5'/3'-nucleotidase: AV939_03085; 5'-deoxynucleotidase: AV939_06355, AV939_11595.
* Dihydrofolate <=> Folate. Dihydrofolate + NAD+ <=> Folate + NADH + H+ (R02235, EC 1.5.1.3). Catalysed by dihydrofolate reductase: AV939_03060.
* Folate <=> Tetrahydrofolate. Tetrahydrofolate + 2 NAD+ <=> Folate + 2 NADH + 2 H+ (R00937, EC 1.5.1.3). Catalysed by dihydrofolate reductase: AV939_03060.
* Tetrahydrofolate <=> 10-Formyltetrahydrofolate. 10-Formyltetrahydrofolate + H2O <=> Formate + Tetrahydrofolate (R00944, EC 3.5.1.10). Catalysed by formyltetrahydrofolate deformylase: AV939_00545, AV939_01895.
* Folinic acid <=> 5,10-Methenyltetrahydrofolate. ATP + Folinic acid + H+ <=> ADP + Orthophosphate + 5,10-Methenyltetrahydrofolate (R02301, EC 6.3.3.2). Catalysed by 5-formyltetrahydrofolate cyclo-ligase: AV939_15115.
* Tetrahydrofolate <=> 10-Formyltetrahydrofolate. L-Methionyl-tRNA + 10-Formyltetrahydrofolate <=> Tetrahydrofolate + N-Formylmethionyl-tRNA (R03940, EC 2.1.2.9). Catalysed by methionyl-tRNA formyltransferase: fmt (AV939_00095).
* Tetrahydrofolate <=> 5,10-Methenyltetrahydrofolate. 5'-Phosphoribosylglycinamide + 5,10-Methenyltetrahydrofolate + H2O <=> 5'-Phosphoribosyl-N-formylglycinamide + Tetrahydrofolate (R04326, EC 2.1.2.2). Catalysed by phosphoribosylglycinamide formyltransferase 1: purN.
* Folate <=> Tetrahydrofolate. Tetrahydrofolate + 2 NADP+ <=> Folate + 2 NADPH + 2 H+ (R00940, EC 1.5.1.3). Catalysed by dihydrofolate reductase: AV939_03060.
* Dihydrofolate <=> Folate. Dihydrofolate + NADP+ <=> Folate + NADPH + H+ (R02236, EC 1.5.1.3). Catalysed by dihydrofolate reductase: AV939_03060.
* L-Methionine <=> Methanethiol. O-Acetyl-L-homoserine + Methanethiol <=> L-Methionine + Acetate (R00651, EC 2.5.1.49). Catalysed by O-acetylhomoserine (thiol)-lyase: AV939_06165, AV939_08975.
* Thiosulfate <=> Sulfite. Thiosulfate + Cyanide ion <=> Sulfite + Thiocyanate (R01931, EC 2.8.1.1). Catalysed by thiosulfate/3-mercaptopyruvate sulfurtransferase: AV939_05560; thiosulfate sulfurtransferase: AV939_00340.
* P1,P4-Bis(5'-adenosyl)tetraphosphate <=> ADP. P1,P4-Bis(5'-adenosyl)tetraphosphate + H2O <=> 2 ADP (R00125, EC 3.6.1.41). Catalysed by bis(5'-nucleosyl)-tetraphosphatase (symmetrical): AV939_03955.
* AMP <=> Adenine. AMP + H2O <=> Adenine + D-Ribose 5-phosphate (R00182, EC 3.2.2.4). Catalysed by pyrimidine/purine-5'-nucleotide nucleosidase: AV939_04935.
* Adenosine <=> Adenine. Adenosine + Orthophosphate <=> Adenine + alpha-D-Ribose 1-phosphate (R01561, EC 2.4.2.1). Catalysed by purine-nucleoside/S-methyl-5'-thioadenosine phosphorylase / adenosine deaminase: AV939_12985; purine/pyrimidine-nucleoside phosphorylase: AV939_06760.
* AMP <=> Adenine. AMP + Diphosphate <=> Adenine + 5-Phospho-alpha-D-ribose 1-diphosphate (R00190, EC 2.4.2.7). Catalysed by adenine phosphoribosyltransferase: AV939_12890.
* ATP <=> AMP. ATP + H2O <=> AMP + Diphosphate (R00087, EC 3.6.1.9). Catalysed by nucleoside triphosphate diphosphatase: AV939_04035.
* ATP <=> 3',5'-Cyclic AMP. ATP <=> 3',5'-Cyclic AMP + Diphosphate (R00089, EC 4.6.1.1). Catalysed by adenylate cyclase, class 1: AV939_14280.
* 3',5'-Cyclic AMP <=> AMP. 3',5'-Cyclic AMP + H2O <=> AMP (R00191, EC 3.1.4.53). Catalysed by 3',5'-cyclic-AMP phosphodiesterase: AV939_03480.
* dATP <=> dADP. dATP + Pyruvate <=> dADP + Phosphoenolpyruvate (R01138, EC 2.7.1.40). Catalysed by pyruvate kinase: AV939_11715.
* dADP <=> dAMP. ATP + dAMP <=> ADP + dADP (R01547, EC 2.7.4.3). Catalysed by adenylate kinase: AV939_12850.
* dAMP <=> Deoxyadenosine. dAMP + H2O <=> Deoxyadenosine + Orthophosphate (R02088, EC 3.1.3.5, 3.1.3.89). Catalysed by 5'/3'-nucleotidase: AV939_03085; 5'-deoxynucleotidase: AV939_06355, AV939_11595.
* Deoxyadenosine <=> Deoxyinosine. Deoxyadenosine + H2O <=> Deoxyinosine + Ammonia (R02556, EC 3.5.4.4). Catalysed by adenosine deaminase: AV939_07675.
* dAMP <=> Deoxyadenosine. ATP + Deoxyadenosine <=> ADP + dAMP (R02089, EC 2.7.1.76). Catalysed by deoxyadenosine/deoxycytidine kinase: AV939_15695.
* L-Methionine <=> L-Methionine S-oxide. L-Methionine + Thioredoxin disulfide + H2O <=> L-Methionine S-oxide + Thioredoxin (R02025, EC 1.8.4.14). Catalysed by L-methionine (R)-S-oxide reductase: AV939_05295.
* Cob(I)yrinate a,c diamide <=> Adenosyl cobyrinate a,c diamide. Cob(I)yrinate a,c diamide + ATP <=> Adenosyl cobyrinate a,c diamide + Triphosphate (R05220, EC 2.5.1.17). Catalysed by cob(I)alamin adenosyltransferase: AV939_07420.
* 1-(5'-Phosphoribosyl)-5-amino-4-imidazolecarboxamide <=> 5-Amino-4-imidazolecarboxyamide. 1-(5'-Phosphoribosyl)-5-amino-4-imidazolecarboxamide + Diphosphate <=> 5-Amino-4-imidazolecarboxyamide + 5-Phospho-alpha-D-ribose 1-diphosphate (R04378, EC 2.4.2.7). Catalysed by adenine phosphoribosyltransferase: AV939_12890.
* Hypoxanthine <=> Adenine. Adenine + H2O <=> Hypoxanthine + Ammonia (R01244, EC 3.5.4.2). Catalysed by adenine deaminase: AV939_07110, AV939_07715.
* Dimethylallyl diphosphate <=> tRNA containing 6-isopentenyladenosine. Dimethylallyl diphosphate + tRNA adenine <=> Diphosphate + tRNA containing 6-isopentenyladenosine (R01122, EC 2.5.1.75). Catalysed by tRNA dimethylallyltransferase: AV939_18385.
* 3-Methyl-2-oxobutanoic acid <=> L-Valine. L-Valine + Pyruvate <=> 3-Methyl-2-oxobutanoic acid + L-Alanine (R01215, EC 2.6.1.66). Catalysed by alanine-synthesizing transaminase: AV939_06350.
* 3-Methyl-2-oxobutanoic acid <=> L-Valine. L-Valine + H2O + NAD+ <=> 3-Methyl-2-oxobutanoic acid + Ammonia + NADH + H+ (R01434, EC 1.4.1.9). Catalysed by leucine dehydrogenase: AV939_09685.
* 3-Methyl-2-oxobutanoic acid <=> [Dihydrolipoyllysine-residue (2-methylpropanoyl)transferase] S-(2-methylpropanoyl)dihydrolipoyllysine. 3-Methyl-2-oxobutanoic acid + Enzyme N6-(lipoyl)lysine <=> [Dihydrolipoyllysine-residue (2-methylpropanoyl)transferase] S-(2-methylpropanoyl)dihydrolipoyllysine + CO2 (R01701, EC 1.2.4.4). Catalysed by 2-oxoisovalerate dehydrogenase E1 component subunit alpha: AV939_05250; 2-oxoisovalerate dehydrogenase E1 component subunit beta: AV939_05255.
* 2-Oxobutanoate <=> 2-(alpha-Hydroxypropyl)thiamine diphosphate. 2-Oxobutanoate + Thiamin diphosphate <=> 2-(alpha-Hydroxypropyl)thiamine diphosphate + CO2 (R10996, EC 1.2.4.4). Catalysed by 2-oxoisovalerate dehydrogenase E1 component subunit alpha: AV939_05250; 2-oxoisovalerate dehydrogenase E1 component subunit beta: AV939_05255.
* 2-(alpha-Hydroxypropyl)thiamine diphosphate <=> Enzyme N6-(S-propyldihydrolipoyl)lysine. 2-(alpha-Hydroxypropyl)thiamine diphosphate + Enzyme N6-(lipoyl)lysine <=> Enzyme N6-(S-propyldihydrolipoyl)lysine + Thiamin diphosphate (R10997, EC 1.2.4.4). Catalysed by 2-oxoisovalerate dehydrogenase E1 component subunit alpha: AV939_05250; 2-oxoisovalerate dehydrogenase E1 component subunit beta: AV939_05255.
* (S)-3-Methyl-2-oxopentanoic acid <=> L-Isoleucine. L-Isoleucine + NAD+ + H2O <=> (S)-3-Methyl-2-oxopentanoic acid + Ammonia + NADH + H+ (R02196, EC 1.4.1.9). Catalysed by leucine dehydrogenase: AV939_09685.
* (S)-3-Methyl-2-oxopentanoic acid <=> [Dihydrolipoyllysine-residue (2-methylpropanoyl)transferase] S-(2-methylbutanoyl)dihydrolipoyllysine. (S)-3-Methyl-2-oxopentanoic acid + Enzyme N6-(lipoyl)lysine <=> [Dihydrolipoyllysine-residue (2-methylpropanoyl)transferase] S-(2-methylbutanoyl)dihydrolipoyllysine + CO2 (R04225, EC 1.2.4.4). Catalysed by 2-oxoisovalerate dehydrogenase E1 component subunit alpha: AV939_05250; 2-oxoisovalerate dehydrogenase E1 component subunit beta: AV939_05255.
* (S)-2-Methylbutanoyl-CoA <=> [Dihydrolipoyllysine-residue (2-methylpropanoyl)transferase] S-(2-methylbutanoyl)dihydrolipoyllysine. (S)-2-Methylbutanoyl-CoA + Enzyme N6-(dihydrolipoyl)lysine <=> CoA + [Dihydrolipoyllysine-residue (2-methylpropanoyl)transferase] S-(2-methylbutanoyl)dihydrolipoyllysine (R03174, EC 2.3.1.168). Catalysed by 2-oxoisovalerate dehydrogenase E2 component (dihydrolipoyl transacylase): AV939_05260.
* alpha-D-Glucose <=> D-Fructose (R00878, EC 5.3.1.5). Catalysed by xylose isomerase: AV939_04455.
* D-Fructose <=> D-Fructose 6-phosphate. ATP + D-Fructose <=> ADP + D-Fructose 6-phosphate (R00760, EC 2.7.1.4). Catalysed by fructokinase: AV939_18295.
* D-Fructose 1-phosphate <=> Glycerone phosphate. D-Fructose 1-phosphate <=> Glycerone phosphate + D-Glyceraldehyde (R02568, EC 4.1.2.13). Catalysed by fructose-bisphosphate aldolase, class I: AV939_04340.
* alpha-D-Glucose <=> beta-D-Glucose (R01602, EC 5.1.3.3). Catalysed by aldose 1-epimerase: AV939_01180.
* beta-D-Glucose <=> beta-D-Glucose 6-phosphate. ATP + beta-D-Glucose <=> ADP + beta-D-Glucose 6-phosphate (R01600, EC 2.7.1.2). Catalysed by glucokinase: glk.
* alpha-D-Glucose 6-phosphate <=> alpha-D-Glucose. Protein N(pi)-phospho-L-histidine + D-Glucose <=> Protein histidine + alpha-D-Glucose 6-phosphate (R02738, EC 2.7.1.199). Catalysed by sugar PTS system EIIA component: AV939_07835.
* CTP <=> CMP. CTP + H2O <=> CMP + Diphosphate (R00515, EC 3.6.1.9, 3.6.1.-). Catalysed by nucleoside triphosphate diphosphatase: AV939_04035; nucleoside triphosphate pyrophosphatase: AV939_01460.
* CMP <=> Cytosine. CMP + H2O <=> Cytosine + D-Ribose 5-phosphate (R00510, EC 3.2.2.10). Catalysed by pyrimidine/purine-5'-nucleotide nucleosidase: AV939_04935.
* CMP <=> Cytidine. CMP + H2O <=> Cytidine + Orthophosphate (R00511, EC 3.1.3.5). Catalysed by 5'/3'-nucleotidase: AV939_03085.
* Cytidine <=> Uridine. Cytidine + H2O <=> Uridine + Ammonia (R01878, EC 3.5.4.5). Catalysed by cytidine deaminase: AV939_10765.
* Cytidine <=> Cytosine. Cytidine + Orthophosphate <=> Cytosine + alpha-D-Ribose 1-phosphate (R02296, EC 2.4.2.2). Catalysed by purine/pyrimidine-nucleoside phosphorylase: AV939_06760.
* CMP <=> Cytidine. ATP + Cytidine <=> ADP + CMP (R00513, EC 2.7.1.48). Catalysed by uridine kinase: AV939_17215.
* CMP <=> Cytidine. UTP + Cytidine <=> UDP + CMP (R00516). Catalysed by uridine kinase: AV939_17215.
* CMP <=> Cytidine. GTP + Cytidine <=> GDP + CMP (R00517, EC 2.7.1.48). Catalysed by uridine kinase: AV939_17215.
* CMP <=> Cytidine. dATP + Cytidine <=> dADP + CMP (R01548). Catalysed by uridine kinase: AV939_17215.
* CMP <=> Cytidine. dGTP + Cytidine <=> dGDP + CMP (R02091). Catalysed by uridine kinase: AV939_17215.
* CMP <=> Cytidine. dCTP + Cytidine <=> dCDP + CMP (R02371). Catalysed by uridine kinase: AV939_17215.
* CMP <=> Cytidine. dUTP + Cytidine <=> dUDP + CMP (R02372). Catalysed by uridine kinase: AV939_17215.
* CDP <=> CMP. ATP + CMP <=> ADP + CDP (R00512, EC 2.7.4.25). Catalysed by CMP/dCMP kinase: AV939_05780.
* dCTP <=> dUTP. dCTP + H2O <=> dUTP + Ammonia (R02325, EC 3.5.4.13). Catalysed by dCTP deaminase: AV939_12135.
* dUDP <=> dUMP. ATP + dUMP <=> ADP + dUDP (R02098, EC 2.7.4.9). Catalysed by dTMP kinase: AV939_06985.
* D-Proline <=> 1-Pyrroline-2-carboxylate. D-Proline + Oxygen <=> 1-Pyrroline-2-carboxylate + Hydrogen peroxide (R02894, EC 1.4.3.3). Catalysed by D-amino-acid oxidase: AV939_12055.
* Glutaconyl-1-CoA <=> Crotonoyl-CoA. Glutaconyl-1-CoA <=> Crotonoyl-CoA + CO2 (R03028, EC 1.3.8.6, 7.2.4.5). Catalysed by carboxybiotin decarboxylase: AV939_09760.
* D-Lysine <=> 6-Amino-2-oxohexanoate. D-Lysine + 2-Oxo acid <=> 6-Amino-2-oxohexanoate + D-Amino acid (R02851, EC 2.6.1.21). Catalysed by D-alanine transaminase: AV939_06295.
